One subsystem of EMBL GEMs Corynebacterium aurimucosum 1237 CAUR, a genome-scale metabolic model of Corynebacterium aurimucosum 1237 CAUR: 13 reactions and 11 genes.
The model file names no subsystems; reactions are grouped by the subsystem or pathway that their identifiers have in BiGG, VMH, KEGG or MetaCyc, so a group may be only a fragment of its pathway.

1. Folate reductase, EC 1.5.1.3
   Nicotinamide adenine dinucleotide phosphate - reduced + Folate → 7,8-Dihydrofolate + Nicotinamide adenine dinucleotide phosphate  (cytosol)
   Genes: WP_049358595.1

2. Glycolaldehyde dehydrogenase, EC 1.2.1.21
   Glycolaldehyde + H2O + Nicotinamide adenine dinucleotide → Glycolate + 2 H+ + Nicotinamide adenine dinucleotide - reduced  (cytosol)
   Genes: WP_049358970.1

3. Glycine Cleavage System, EC 2.1.2.10
   Glycine + Nicotinamide adenine dinucleotide + 5,6,7,8-Tetrahydrofolate → CO2 + 5,10-Methylenetetrahydrofolate + Nicotinamide adenine dinucleotide - reduced + Ammonium  (cytosol)
   Genes: WP_023021159.1

4. Methylenetetrahydrofolate dehydrogenase (NADP), EC 1.5.1.5
   5,10-Methylenetetrahydrofolate + Nicotinamide adenine dinucleotide phosphate ⇌ 5,10-Methenyltetrahydrofolate + Nicotinamide adenine dinucleotide phosphate - reduced  (cytosol)
   Genes: WP_049359680.1

5. Methenyltetrahydrofolate cyclohydrolase, EC 3.5.4.9
   H2O + 5,10-Methenyltetrahydrofolate ⇌ 10-Formyltetrahydrofolate + H+  (cytosol)
   Genes: WP_049359680.1 or WP_049360851.1

6. Tetrahydrofolate aminomethyltransferase, EC 2.1.2.10
   H2O + 5,10-Methenyltetrahydrofolate → 5-Formyltetrahydrofolate + H+  (cytosol)

7. Aminomethyltransferase, EC 2.1.2.10
   5-Formyltetrahydrofolate + H+ → H2O + 5,10-Methenyltetrahydrofolate  (cytosol)
   Genes: WP_049360466.1 or WP_049361293.1

8. 5 formethyltetrahydrofolate cyclo ligase, EC 6.3.3.2
   5-Formyltetrahydrofolate + ATP → ADP + 5,10-Methenyltetrahydrofolate + Phosphate  (cytosol)
   Genes: WP_049360466.1

9. Methylenetetrahydrofolate dehydrogenase  NAD, EC 1.5.1.15
   5,10-Methylenetetrahydrofolate + Nicotinamide adenine dinucleotide → 5,10-Methenyltetrahydrofolate + Nicotinamide adenine dinucleotide - reduced  (cytosol)
   Genes: WP_049359680.1

10. 5,10-methylenetetrahydrofolate reductase (NADH), EC 1.5.1.20
   2 H+ + 5,10-Methylenetetrahydrofolate + Nicotinamide adenine dinucleotide - reduced → 5-Methyltetrahydrofolate + Nicotinamide adenine dinucleotide  (cytosol)
   Genes: WP_049361012.1

11. 5 10 methylenetetrahydrofolatereductase  NADPH, EC 1.5.1.20
   2 H+ + 5,10-Methylenetetrahydrofolate + Nicotinamide adenine dinucleotide phosphate - reduced → 5-Methyltetrahydrofolate + Nicotinamide adenine dinucleotide phosphate  (cytosol)
   Genes: WP_049361012.1

12. 2-amino-4-hydroxy-6-hydroxymethyldihydropteridine diphosphokinase
   ATP + 2 Amino 4 hydroxy 6 hydroxymethyl 7 8 dihydropteridine → AMP + H+ + 2 Amino 4 hydroxy 6 hydroxymethyl 7 8 dihydropteridine diphosphate  (cytosol)
   Genes: WP_049360221.1

13. Dihydropteroate synthase, EC 2.5.1.15
   4-Aminobenzoate + 2 Amino 4 hydroxy 6 hydroxymethyl 7 8 dihydropteridine diphosphate → Dihydropteroate + Diphosphate  (cytosol)
   Genes: WP_049360227.1 or WP_049361452.1

Genes: WP_049360227.1, WP_049361452.1, WP_049358595.1, WP_049360466.1, WP_049361293.1, WP_049358970.1, WP_023021159.1, WP_049360221.1, WP_049359680.1, WP_049360851.1, WP_049361012.1

Subsystem: Folate Metabolism